Pathway: Microbial metabolism in diverse environments - Scomber japonicus (chub mackerel) (part 1 of 2)
KEGG pathway sjo01120
Organism: Scomber japonicus (chub mackerel) (Eukaryotes > Animals > Fishes > other Teleostei)
The steps and any description are KEGG's general ones. This genome's genes are matched to them by orthology.
Class: Pathway map

## Pentose phosphate pathway (Pentose phosphate cycle) (module M00004, complete in this genome)
1) beta-D-Glucose 6-phosphate <=> D-Glucono-1,5-lactone 6-phosphate. beta-D-Glucose 6-phosphate + NADP+ <=> D-Glucono-1,5-lactone 6-phosphate + NADPH + H+ (R02736, EC 1.1.1.363, 1.1.1.49). Catalysed by glucose-6-phosphate 1-dehydrogenase: 128357306, 128357782. Alternatively: beta-D-Glucose 6-phosphate + NAD+ <=> D-Glucono-1,5-lactone 6-phosphate + NADH + H+ (R10907, EC 1.1.1.363). Catalysed by glucose-6-phosphate 1-dehydrogenase: 128357306, 128357782.
2) D-Glucono-1,5-lactone 6-phosphate <=> 6-Phospho-D-gluconate. D-Glucono-1,5-lactone 6-phosphate + H2O <=> 6-Phospho-D-gluconate (R02035, EC 3.1.1.31). Catalysed by 6-phosphogluconolactonase: pgls (128379557).
3) 6-Phospho-D-gluconate <=> D-Ribulose 5-phosphate. 6-Phospho-D-gluconate + NADP+ <=> D-Ribulose 5-phosphate + CO2 + NADPH + H+ (R01528, EC 1.1.1.44). Catalysed by 6-phosphogluconate dehydrogenase: pgd (128357420). Alternatively: 6-Phospho-D-gluconate + NAD+ <=> D-Ribulose 5-phosphate + CO2 + NADH + H+ (R10221, EC 1.1.1.343). Catalysed by 6-phosphogluconate dehydrogenase: pgd.
4) D-Ribulose 5-phosphate <=> D-Xylulose 5-phosphate (R01529, EC 5.1.3.1). Catalysed by ribulose-phosphate 3-epimerase: rpe (128368275).
5) From the product of step 3: D-Ribulose 5-phosphate <=> D-Ribose 5-phosphate. D-Ribose 5-phosphate <=> D-Ribulose 5-phosphate (R01056, EC 5.3.1.6). Catalysed by ribose 5-phosphate isomerase A: rpia (128375290).
6) D-Ribose 5-phosphate + D-Xylulose 5-phosphate <=> Sedoheptulose 7-phosphate + D-Glyceraldehyde 3-phosphate. Sedoheptulose 7-phosphate + D-Glyceraldehyde 3-phosphate <=> D-Ribose 5-phosphate + D-Xylulose 5-phosphate (R01641, EC 2.2.1.1). Catalysed by transketolase: 128355485, tktb (128357026), 128357333.
7) Sedoheptulose 7-phosphate + D-Glyceraldehyde 3-phosphate <=> D-Erythrose 4-phosphate + D-Fructose 6-phosphate (R08575, EC 2.2.1.2). Catalysed by transaldolase: taldo1 (128360226).
8) D-Erythrose 4-phosphate + D-Xylulose 5-phosphate <=> D-Fructose 6-phosphate + D-Glyceraldehyde 3-phosphate. D-Fructose 6-phosphate + D-Glyceraldehyde 3-phosphate <=> D-Erythrose 4-phosphate + D-Xylulose 5-phosphate (R01067, EC 2.2.1.1). Catalysed by transketolase: 128355485, tktb, 128357333.
9) D-Fructose 6-phosphate <=> alpha-D-Glucose 6-phosphate. alpha-D-Glucose 6-phosphate <=> D-Fructose 6-phosphate (R13199, EC 5.3.1.9). Catalysed by glucose-6-phosphate isomerase: gpib (128378750).
10) alpha-D-Glucose 6-phosphate <=> beta-D-Glucose 6-phosphate (R02739, EC 5.3.1.9). Catalysed by glucose-6-phosphate isomerase: gpib.

## Reductive pentose phosphate cycle (Calvin cycle) (module M00165, partly present)
1) CO2 + D-Ribulose 1,5-bisphosphate <=> 3-Phospho-D-glycerate. Reaction R00024. No gene is listed for this step.
2) 3-Phospho-D-glycerate <=> 3-Phospho-D-glyceroyl phosphate. ATP + 3-Phospho-D-glycerate <=> ADP + 3-Phospho-D-glyceroyl phosphate (R01512, EC 2.7.2.3). Catalysed by phosphoglycerate kinase: pgk1 (128371251).
3) 3-Phospho-D-glyceroyl phosphate <=> D-Glyceraldehyde 3-phosphate. D-Glyceraldehyde 3-phosphate + Orthophosphate + NAD+ <=> 3-Phospho-D-glyceroyl phosphate + NADH + H+ (R01061, EC 1.2.1.12). Catalysed by glyceraldehyde 3-phosphate dehydrogenase (phosphorylating): gapdh (128365856), 128374695.
4) D-Glyceraldehyde 3-phosphate <=> Glycerone phosphate (R01015, EC 5.3.1.1). Catalysed by triosephosphate isomerase (TIM): tpi1b (128365867), tpi1a (128374701).
5) D-Glyceraldehyde 3-phosphate + Glycerone phosphate <=> D-Fructose 1,6-bisphosphate. D-Fructose 1,6-bisphosphate <=> Glycerone phosphate + D-Glyceraldehyde 3-phosphate (R01068, EC 4.1.2.13). Catalysed by fructose-bisphosphate aldolase, class I: aldoca (128360195), aldob (128362596), aldocb (128371426), 128379604, aldoab (128381897).
6) D-Fructose 1,6-bisphosphate <=> D-Fructose 6-phosphate. D-Fructose 1,6-bisphosphate + H2O <=> D-Fructose 6-phosphate + Orthophosphate (R00762, EC 3.1.3.11). Catalysed by fructose-1,6-bisphosphatase I: fbp1a (128364462), fbp2 (128365382), fbp1b (128380308).
7) D-Fructose 6-phosphate + D-Glyceraldehyde 3-phosphate <=> D-Erythrose 4-phosphate + D-Xylulose 5-phosphate. Reaction R01067 (128355485, tktb, 128357333), as in step 8 of module M00004.
8) D-Erythrose 4-phosphate + Glycerone phosphate <=> Sedoheptulose 1,7-bisphosphate. Sedoheptulose 1,7-bisphosphate <=> Glycerone phosphate + D-Erythrose 4-phosphate (R01829, EC 4.1.2.13). Catalysed by fructose-bisphosphate aldolase, class I: aldoca, aldob, aldocb, 128379604, aldoab.
9) From the product of step 7: D-Erythrose 4-phosphate + D-Fructose 6-phosphate <=> Sedoheptulose 7-phosphate + D-Glyceraldehyde 3-phosphate. Reaction R08575 (taldo1), as in step 7 of module M00004.
10) From the product of step 8: Sedoheptulose 1,7-bisphosphate <=> Sedoheptulose 7-phosphate. Reaction R01845. No gene is listed for this step.
11) Sedoheptulose 7-phosphate + D-Glyceraldehyde 3-phosphate <=> D-Ribose 5-phosphate + D-Xylulose 5-phosphate. Reaction R01641 (128355485, tktb, 128357333), as in step 6 of module M00004.
12) D-Ribose 5-phosphate <=> D-Ribulose 5-phosphate. Reaction R01056 (rpia), as in step 5 of module M00004.
13) From the product of step 11: D-Xylulose 5-phosphate <=> D-Ribulose 5-phosphate. Reaction R01529 (rpe), as in step 4 of module M00004.
14) D-Ribulose 5-phosphate <=> D-Ribulose 1,5-bisphosphate. Reaction R01523. No gene is listed for this step.

## Further reactions
Acetyl-CoA <=> Malonyl-CoA. ATP + Acetyl-CoA + HCO3- <=> ADP + Orthophosphate + Malonyl-CoA (R00742, EC 6.4.1.2). Catalysed by acetyl-CoA carboxylase / biotin carboxylase 2: acacb (128364143); acetyl-CoA carboxylase / biotin carboxylase 1: acaca (128371449).
3-Hydroxypropionyl-CoA <=> Propenoyl-CoA. 3-Hydroxypropionyl-CoA <=> Propenoyl-CoA + H2O (R03045, EC 4.2.1.17). Catalysed by enoyl-CoA hydratase: echs1 (128373002); enoyl-CoA hydratase / 3-hydroxyacyl-CoA dehydrogenase / 3,2-trans-enoyl-CoA isomerase: ehhadh (128367872); enoyl-CoA hydratase / long-chain 3-hydroxyacyl-CoA dehydrogenase: hadhab (128375162).
Propanoyl-CoA <=> (S)-Methylmalonyl-CoA. ATP + Propanoyl-CoA + HCO3- <=> ADP + Orthophosphate + (S)-Methylmalonyl-CoA (R01859, EC 6.4.1.3). Catalysed by propionyl-CoA carboxylase alpha subunit: pcca (128372825); propionyl-CoA carboxylase beta subunit: pccb (128374838).
(S)-Methylmalonyl-CoA <=> (R)-Methylmalonyl-CoA. (R)-Methylmalonyl-CoA <=> (S)-Methylmalonyl-CoA (R02765, EC 5.1.99.1). Catalysed by methylmalonyl-CoA/ethylmalonyl-CoA epimerase: mcee (128358527).
(R)-Methylmalonyl-CoA <=> Succinyl-CoA (R00833, EC 5.4.99.2). Catalysed by methylmalonyl-CoA mutase: mmut (128377149).
Succinate <=> Fumarate. Quinone + Succinate <=> Hydroquinone + Fumarate (R02164, EC 1.3.5.1). Catalysed by succinate dehydrogenase (ubiquinone) flavoprotein subunit: sdha (128366212); succinate dehydrogenase (ubiquinone) iron-sulfur subunit: sdhb (128356203), 128357216; succinate dehydrogenase (ubiquinone) cytochrome b560 subunit: sdhc (128368865); succinate dehydrogenase (ubiquinone) membrane anchor subunit: sdhdb (128360421).
Fumarate <=> (S)-Malate. (S)-Malate <=> Fumarate + H2O (R01082, EC 4.2.1.2). Catalysed by fumarate hydratase, class II: fh (128361380).
Crotonoyl-CoA <=> (S)-3-Hydroxybutanoyl-CoA. (S)-3-Hydroxybutanoyl-CoA <=> Crotonoyl-CoA + H2O (R03026, EC 4.2.1.17). Catalysed by enoyl-CoA hydratase: echs1; enoyl-CoA hydratase / 3-hydroxyacyl-CoA dehydrogenase / 3,2-trans-enoyl-CoA isomerase: ehhadh; enoyl-CoA hydratase / long-chain 3-hydroxyacyl-CoA dehydrogenase: hadhab.
(S)-3-Hydroxybutanoyl-CoA <=> Acetoacetyl-CoA. (S)-3-Hydroxybutanoyl-CoA + NAD+ <=> Acetoacetyl-CoA + NADH + H+ (R01975, EC 1.1.1.35). Catalysed by 3-hydroxyacyl-CoA dehydrogenase: hadh (128380250); enoyl-CoA hydratase / 3-hydroxyacyl-CoA dehydrogenase / 3,2-trans-enoyl-CoA isomerase: ehhadh.
Acetoacetyl-CoA <=> Acetyl-CoA. 2 Acetyl-CoA <=> CoA + Acetoacetyl-CoA (R00238, EC 2.3.1.9). Catalysed by acetyl-CoA C-acetyltransferase: acat1 (128371224), acat2 (128376778).
Pyruvate <=> Oxaloacetate. ATP + Pyruvate + HCO3- <=> ADP + Orthophosphate + Oxaloacetate (R00344, EC 6.4.1.1). Catalysed by pyruvate carboxylase: 128383301.
Oxaloacetate <=> (S)-Malate. (S)-Malate + NAD+ <=> Oxaloacetate + NADH + H+ (R00342, EC 1.1.1.37). Catalysed by malate dehydrogenase: mdh1ab (128372742), 128376897; malate dehydrogenase: mdh2 (128366371).
2-Oxoglutarate <=> Isocitrate. Isocitrate + NADP+ <=> 2-Oxoglutarate + CO2 + NADPH + H+ (R00267, EC 1.1.1.42). Catalysed by isocitrate dehydrogenase: idh2 (128358777), 128358939, idh1 (128367841).
Isocitrate <=> cis-Aconitate. Isocitrate <=> cis-Aconitate + H2O (R01900, EC 4.2.1.3). Catalysed by aconitate hydratase: 128379064, aco2 (128380991), aco1 (128383335).
cis-Aconitate <=> Citrate. Citrate <=> cis-Aconitate + H2O (R01325, EC 4.2.1.3). Catalysed by aconitate hydratase: 128379064, aco2, aco1.
Citrate <=> Acetyl-CoA. ATP + Citrate + CoA <=> ADP + Orthophosphate + Acetyl-CoA + Oxaloacetate (R00352, EC 2.3.3.8). Catalysed by ATP citrate (pro-S)-lyase: aclya (128378405), aclyb (128380856).
(2S)-Ethylmalonyl-CoA <=> (2R)-Ethylmalonyl-CoA (R09979, EC 5.1.99.1). Catalysed by methylmalonyl-CoA/ethylmalonyl-CoA epimerase: mcee.
Oxaloacetate + Acetyl-CoA <=> Citrate. Citrate + CoA <=> Acetyl-CoA + H2O + Oxaloacetate (R00351, EC 2.3.3.1). Catalysed by citrate synthase: cs (128357107).
Isocitrate <=> Oxalosuccinate. Isocitrate + NADP+ <=> Oxalosuccinate + NADPH + H+ (R01899, EC 1.1.1.42). Catalysed by isocitrate dehydrogenase: idh2, 128358939, idh1.
Oxalosuccinate <=> 2-Oxoglutarate. Oxalosuccinate <=> 2-Oxoglutarate + CO2 (R00268, EC 1.1.1.42). Catalysed by isocitrate dehydrogenase: idh2, 128358939, idh1.
2-Oxoglutarate <=> L-Glutamate. L-Glutamate + NADP+ + H2O <=> 2-Oxoglutarate + Ammonia + NADPH + H+ (R00248, EC 1.4.1.3). Catalysed by glutamate dehydrogenase (NAD(P)+): 128373399, glud1b (128381053).
Glutaryl-CoA <=> Crotonoyl-CoA. Glutaryl-CoA + Electron-transferring flavoprotein <=> Crotonoyl-CoA + Reduced electron-transferring flavoprotein + CO2 (R02488, EC 1.3.8.6). Catalysed by glutaryl-CoA dehydrogenase: gcdha (128373200), 128378760.
L-2-Aminoadipate <=> 2-Oxoadipate. L-2-Aminoadipate + 2-Oxoglutarate <=> 2-Oxoadipate + L-Glutamate (R01939, EC 2.6.1.39). Catalysed by kynurenine/2-aminoadipate aminotransferase: aadat (128383943).
Glycine <=> L-Serine. 5,10-Methylenetetrahydrofolate + Glycine + H2O <=> Tetrahydrofolate + L-Serine (R00945, EC 2.1.2.1). Catalysed by glycine hydroxymethyltransferase: shmt2 (128355570), 128356960, shmt1 (128378508).
L-Serine <=> Hydroxypyruvate. L-Serine + Glyoxylate <=> Hydroxypyruvate + Glycine (R00588, EC 2.6.1.45). Catalysed by alanine-glyoxylate transaminase / serine-glyoxylate transaminase / serine-pyruvate transaminase: agxta (128361682), agxtb (128368498).
Hydroxypyruvate <=> D-Glycerate. D-Glycerate + NAD+ <=> Hydroxypyruvate + NADH + H+ (R01388, EC 1.1.1.81). Catalysed by glyoxylate/hydroxypyruvate reductase: grhpra (128362521), grhprb (128377700).
D-Glycerate <=> 2-Phospho-D-glycerate. D-Glycerate + ATP <=> 2-Phospho-D-glycerate + ADP (R08572, EC 2.7.1.165). Catalysed by glycerate 2-kinase: glyctk (128355089).
2-Phospho-D-glycerate <=> Phosphoenolpyruvate. 2-Phospho-D-glycerate <=> Phosphoenolpyruvate + H2O (R00658, EC 4.2.1.11). Catalysed by enolase 1/2/3: eno1b (128354941), eno1a (128356983), 128365854, 128374705, eno3 (128384089).
5-Carboxy-2-pentenoyl-CoA <=> (3S)-3-Hydroxyadipyl-CoA. 5-Carboxy-2-pentenoyl-CoA + H2O <=> (3S)-3-Hydroxyadipyl-CoA (R06942, EC 4.2.1.17). Catalysed by enoyl-CoA hydratase: echs1; enoyl-CoA hydratase / 3-hydroxyacyl-CoA dehydrogenase / 3,2-trans-enoyl-CoA isomerase: ehhadh; enoyl-CoA hydratase / long-chain 3-hydroxyacyl-CoA dehydrogenase: hadhab.
(3S)-3-Hydroxyadipyl-CoA <=> 3-Oxoadipyl-CoA. (3S)-3-Hydroxyadipyl-CoA + NAD+ <=> 3-Oxoadipyl-CoA + NADH + H+ (R06941, EC 1.1.1.35). Catalysed by 3-hydroxyacyl-CoA dehydrogenase: hadh; enoyl-CoA hydratase / 3-hydroxyacyl-CoA dehydrogenase / 3,2-trans-enoyl-CoA isomerase: ehhadh.
Oxaloacetate <=> L-Aspartate. L-Aspartate + 2-Oxoglutarate <=> Oxaloacetate + L-Glutamate (R00355, EC 2.6.1.1). Catalysed by aspartate aminotransferase, cytoplasmic: got1l1 (128364949), got1 (128372652); aspartate aminotransferase, mitochondrial: got2b (128362399).
Pyruvate <=> L-Alanine. L-Alanine + 2-Oxoglutarate <=> Pyruvate + L-Glutamate (R00258, EC 2.6.1.2). Catalysed by alanine transaminase: gpt2 (128355423), 128362318, gpt (128368580), 128369544, si:ch211-217a12.1 (128382879).
Acetate <=> Acetyl-CoA. ATP + Acetate + CoA <=> AMP + Diphosphate + Acetyl-CoA (R00235, EC 6.2.1.1). Catalysed by acetyl-CoA synthetase: 128357721, acss2l (128369232), acss1 (128373218).
Formate + Tetrahydrofolate <=> 10-Formyltetrahydrofolate. Tetrahydrofolate + Formate + ATP <=> ADP + Orthophosphate + 10-Formyltetrahydrofolate (R00943, EC 6.3.4.3). Catalysed by methylenetetrahydrofolate dehydrogenase (NADP+) / methenyltetrahydrofolate cyclohydrolase / formyltetrahydrofolate synthetase: mthfd1b (128375033).
10-Formyltetrahydrofolate <=> 5,10-Methenyltetrahydrofolate. 5,10-Methenyltetrahydrofolate + H2O <=> 10-Formyltetrahydrofolate + H+ (R01655, EC 3.5.4.9). Catalysed by methylenetetrahydrofolate dehydrogenase (NADP+) / methenyltetrahydrofolate cyclohydrolase / formyltetrahydrofolate synthetase: mthfd1b.
5,10-Methenyltetrahydrofolate <=> 5,10-Methylenetetrahydrofolate. 5,10-Methylenetetrahydrofolate + NADP+ <=> 5,10-Methenyltetrahydrofolate + NADPH (R01220, EC 1.5.1.5). Catalysed by methylenetetrahydrofolate dehydrogenase (NADP+) / methenyltetrahydrofolate cyclohydrolase / formyltetrahydrofolate synthetase: mthfd1b.
(2R)-3-Sulfolactate <=> 3-Sulfopyruvate. (2R)-3-Sulfolactate + NAD+ <=> 3-Sulfopyruvate + NADH + H+ (R07136, EC 1.1.1.37). Catalysed by malate dehydrogenase: mdh1ab, 128376897; malate dehydrogenase: mdh2.
3-Oxopropanoate <=> Acetyl-CoA. 3-Oxopropanoate + CoA + NAD+ <=> Acetyl-CoA + CO2 + NADH + H+ (R00705, EC 1.2.1.18, 1.2.1.27). Catalysed by malonate-semialdehyde dehydrogenase (acetylating) / methylmalonate-semialdehyde dehydrogenase: aldh6a1 (128374873), 128377164.
3-Oxopropanoate <=> Acetyl-CoA. 3-Oxopropanoate + CoA + NADP+ <=> Acetyl-CoA + CO2 + NADPH + H+ (R00706, EC 1.2.1.18). Catalysed by malonate-semialdehyde dehydrogenase (acetylating) / methylmalonate-semialdehyde dehydrogenase: aldh6a1, 128377164.
Glycerone <=> Glycerone phosphate. ATP + Glycerone <=> ADP + Glycerone phosphate (R01011, EC 2.7.1.29). Catalysed by triose/dihydroxyacetone kinase / FAD-AMP lyase (cyclizing): tkfc (128384237).
D-Fructose 6-phosphate <=> D-Fructose 1,6-bisphosphate. ATP + D-Fructose 6-phosphate <=> ADP + D-Fructose 1,6-bisphosphate (R00756, EC 2.7.1.11). Catalysed by 6-phosphofructokinase 1: pfkmb (128355455), pfkma (128357247), pfkla (128368393), 128369482, pfkpa (128382242).
(S)-Malate <=> Pyruvate + CO2. (S)-Malate + NADP+ <=> Pyruvate + CO2 + NADPH + H+ (R00216, EC 1.1.1.40). Catalysed by malate dehydrogenase (oxaloacetate-decarboxylating)(NADP+): me1 (128365911), me3 (128367760).
Sulfate <=> Adenylyl sulfate. ATP + Sulfate <=> Diphosphate + Adenylyl sulfate (R00529, EC 2.7.7.4). Catalysed by 3'-phosphoadenosine 5'-phosphosulfate synthase: 128372860, papss1 (128374175).
Adenylyl sulfate <=> 3'-Phosphoadenylyl sulfate. ATP + Adenylyl sulfate <=> ADP + 3'-Phosphoadenylyl sulfate (R00509, EC 2.7.1.25). Catalysed by 3'-phosphoadenosine 5'-phosphosulfate synthase: 128372860, papss1.
Acetaldehyde <=> Acetate. Acetaldehyde + NAD+ + H2O <=> Acetate + NADH + H+ (R00710, EC 1.2.1.3). Catalysed by aldehyde dehydrogenase (NAD+): 128360808, 128360809, 128367035, aldh3a2b (128371124), aldh16a1 (128378962); aldehyde dehydrogenase family 9 member A1: aldh9a1a.1 (128361753), aldh9a1b (128369091); aldehyde dehydrogenase family 7 member A1: aldh7a1 (128361575).
Acetaldehyde <=> Acetate. Acetaldehyde + NADP+ + H2O <=> Acetate + NADPH + H+ (R00711, EC 1.2.1.5). Catalysed by aldehyde dehydrogenase (NAD(P)+): aldh3b4 (128364661), aldh3b1 (128379492).
Ethylene oxide <=> Ethylene glycol. Ethylene oxide + H2O <=> Ethylene glycol (R05842, EC 3.3.2.10). Catalysed by soluble epoxide hydrolase / lipid-phosphate phosphatase: ephx2 (128354523).
Glycolate <=> Glyoxylate. Glycolate + NADP+ <=> Glyoxylate + NADPH + H+ (R00465, EC 1.1.1.79). Catalysed by glyoxylate/hydroxypyruvate reductase: grhpra, grhprb.
Glycolate <=> Glyoxylate. Glycolate + Oxygen <=> Glyoxylate + Hydrogen peroxide (R00475, EC 1.1.3.15). Catalysed by (S)-2-hydroxy-acid oxidase: hao2 (128367476), hao1 (128378979).
Succinate <=> Succinyl-CoA. ITP + Succinate + CoA <=> IDP + Orthophosphate + Succinyl-CoA (R00727, EC 6.2.1.4). Catalysed by succinyl-CoA synthetase alpha subunit: suclg1 (128372436); succinyl-CoA synthetase beta subunit: suclg2 (128354999), sucla2 (128367497).
Fumarate + Acetoacetate <=> 4-Fumarylacetoacetate. Acetoacetate + Fumarate <=> 4-Fumarylacetoacetate + H2O (R01364, EC 3.7.1.2). Catalysed by fumarylacetoacetase: fah (128355473).
Pyruvate <=> Phosphoenolpyruvate. ATP + Pyruvate <=> ADP + Phosphoenolpyruvate (R00200, EC 2.7.1.40). Catalysed by pyruvate kinase: pkma (128356578), pkmb (128359321), pklr (128366468).
Pyruvate <=> Acetyl-CoA. Pyruvate + CoA + NAD+ <=> Acetyl-CoA + CO2 + NADH + H+ (R00209, EC 1.2.1.104). Catalysed by pyruvate dehydrogenase E1 component subunit alpha: pdha1a (128371335), 128382123; pyruvate dehydrogenase E1 component subunit beta: pdhb (128355898); dihydrolipoyl dehydrogenase: dldh (128359160); pyruvate dehydrogenase E2 component (dihydrolipoyllysine-residue acetyltransferase): dlat (128371391).
Succinate semialdehyde <=> Succinate. Succinate semialdehyde + NAD+ + H2O <=> Succinate + NADH + H+ (R00713, EC 1.2.1.24). Catalysed by succinate-semialdehyde dehydrogenase: aldh5a1 (128366606).
Oxaloacetate <=> Phosphoenolpyruvate. GTP + Oxaloacetate <=> GDP + Phosphoenolpyruvate + CO2 (R00431, EC 4.1.1.32). Catalysed by phosphoenolpyruvate carboxykinase (GTP): pck1 (128355701), pck2 (128382061).
Oxaloacetate <=> Phosphoenolpyruvate. ITP + Oxaloacetate <=> IDP + Phosphoenolpyruvate + CO2 (R00726, EC 4.1.1.32). Catalysed by phosphoenolpyruvate carboxykinase (GTP): pck1, pck2.
L-Glutamate <=> 2-Oxoglutarate. L-Glutamate + NAD+ + H2O <=> 2-Oxoglutarate + Ammonia + NADH + H+ (R00243, EC 1.4.1.3). Catalysed by glutamate dehydrogenase (NAD(P)+): 128373399, glud1b.
